Gut microbiome atlas model msp_0477: Transport
Organism: Firmicutes bacterium CAG:83 (metagenomic species pangenome msp_0477)
155 reactions.
The model file names no subsystems; reactions are grouped by the subsystem or pathway that their identifiers have in BiGG, VMH, KEGG or MetaCyc, so a group may be only a fragment of its pathway.

1. t_Cl
   Cl- [boundary] ⇌ Cl- [cytosol]

2. t_Sulfate
   Sulfate [boundary] ⇌ Sulfate [cytosol]

3. t_Cu2+
   Cu2+ [boundary] ⇌ Cu2+ [cytosol]

4. t_Mg
   Mg [boundary] ⇌ Mg [cytosol]

5. t_Ca2+
   Ca2+ [boundary] ⇌ Ca2+ [cytosol]

6. t_NH3
   NH3 [boundary] ⇌ NH3 [cytosol]

7. t_H2O
   H2O [boundary] ⇌ H2O [cytosol]

8. t_Biomass
   Biomass [boundary] ⇌ Biomass [cytosol]

9. t_Butyrate
   Butyrate [boundary] ⇌ Butyrate [cytosol]

10. t_D-Lactate
   D-Lactate [boundary] ⇌ D-Lactate [cytosol]

11. t_Ethanol
   Ethanol [boundary] ⇌ Ethanol [cytosol]

12. t_Formate
   Formate [boundary] ⇌ Formate [cytosol]

13. t_H2
   H2 [boundary] ⇌ H2 [cytosol]

14. t_L-Lactate
   L-Lactate [boundary] ⇌ L-Lactate [cytosol]

15. t_Nitrite
   Nitrite [boundary] ⇌ Nitrite [cytosol]

16. t_Phosphate
   Phosphate [boundary] ⇌ Phosphate [cytosol]

17. t_Propionate
   Propionate [boundary] ⇌ Propionate [cytosol]

18. t_O2
   O2 [boundary] ⇌ O2 [cytosol]

19. t_D-Glucose
   D-Glucose [boundary] ⇌ D-Glucose [cytosol]

20. t_CO2
   CO2 [boundary] ⇌ CO2 [cytosol]

21. t_Acetate
   Acetate [boundary] ⇌ Acetate [cytosol]

22. t_Succinate
   Succinate [boundary] ⇌ Succinate [cytosol]

23. t_(S,S)-2,3-Butanediol
   (S,S)-2,3-Butanediol [boundary] ⇌ (S,S)-2,3-Butanediol [cytosol]

24. t_H2S
   H2S [boundary] ⇌ H2S [cytosol]

25. t_Fe2
   Fe2+ [boundary] ⇌ Fe2+ [cytosol]

26. t_fe3
   fe3 [boundary] ⇌ fe3 [cytosol]

27. t_Acetaldehyde
   Acetaldehyde [boundary] ⇌ Acetaldehyde [cytosol]

28. t_Adenosine
   Adenosine [boundary] ⇌ Adenosine [cytosol]

29. t_AMP
   AMP [boundary] ⇌ AMP [cytosol]

30. t_Amylotriose
   Amylotriose [boundary] ⇌ Amylotriose [cytosol]

31. t_BIOT
   BIOT [boundary] ⇌ BIOT [cytosol]

32. t_Choline
   Choline [boundary] ⇌ Choline [cytosol]

33. t_Cytidine
   Cytidine [boundary] ⇌ Cytidine [cytosol]

34. t_Cytosine
   Cytosine [boundary] ⇌ Cytosine [cytosol]

35. t_DAlanine
   D-Alanine [boundary] ⇌ D-Alanine [cytosol]

36. t_Deoxyadenosine
   Deoxyadenosine [boundary] ⇌ Deoxyadenosine [cytosol]

37. t_Deoxycytidine
   Deoxycytidine [boundary] ⇌ Deoxycytidine [cytosol]

38. t_Deoxyguanosine
   Deoxyguanosine [boundary] ⇌ Deoxyguanosine [cytosol]

39. t_Deoxyinosine
   Deoxyinosine [boundary] ⇌ Deoxyinosine [cytosol]

40. t_Deoxyuridine
   Deoxyuridine [boundary] ⇌ Deoxyuridine [cytosol]

41. t_DRibose
   D-Ribose [boundary] ⇌ D-Ribose [cytosol]

42. t_DSerine
   D-Serine [boundary] ⇌ D-Serine [cytosol]

43. t_Glycerol
   Glycerol [boundary] ⇌ Glycerol [cytosol]

44. t_GSH
   GSH [boundary] ⇌ GSH [cytosol]

45. t_Guanine
   Guanine [boundary] ⇌ Guanine [cytosol]

46. t_H2S2O3
   H2S2O3 [boundary] ⇌ H2S2O3 [cytosol]

47. t_Heme
   Heme [boundary] ⇌ Heme [cytosol]

48. t_Homocysteine
   Homocysteine [boundary] ⇌ Homocysteine [cytosol]

49. t_HYXN
   HYXN [boundary] ⇌ HYXN [cytosol]

50. t_Inosine
   Inosine [boundary] ⇌ Inosine [cytosol]

51. t_LACT
   LACT [boundary] ⇌ LACT [cytosol]

52. t_LAlanine
   L-Alanine [boundary] ⇌ L-Alanine [cytosol]

53. t_LArabinose
   L-Arabinose [boundary] ⇌ L-Arabinose [cytosol]

54. t_LArginine
   L-Arginine [boundary] ⇌ L-Arginine [cytosol]

55. t_LAsparagine
   L-Asparagine [boundary] ⇌ L-Asparagine [cytosol]

56. t_LAspartate
   L-Aspartate [boundary] ⇌ L-Aspartate [cytosol]

57. t_LCysteine
   L-Cysteine [boundary] ⇌ L-Cysteine [cytosol]

58. t_LGlutamate
   L-Glutamate [boundary] ⇌ L-Glutamate [cytosol]

59. t_LGlutamine
   L-Glutamine [boundary] ⇌ L-Glutamine [cytosol]

60. t_LHistidine
   L-Histidine [boundary] ⇌ L-Histidine [cytosol]

61. t_LInositol
   L-Inositol [boundary] ⇌ L-Inositol [cytosol]

62. t_LIsoleucine
   L-Isoleucine [boundary] ⇌ L-Isoleucine [cytosol]

63. t_LLeucine
   L-Leucine [boundary] ⇌ L-Leucine [cytosol]

64. t_LLysine
   L-Lysine [boundary] ⇌ L-Lysine [cytosol]

65. t_LMethionine
   L-Methionine [boundary] ⇌ L-Methionine [cytosol]

66. t_LPhenylalanine
   L-Phenylalanine [boundary] ⇌ L-Phenylalanine [cytosol]

67. t_LThreonine
   L-Threonine [boundary] ⇌ L-Threonine [cytosol]

68. t_LTryptophan
   L-Tryptophan [boundary] ⇌ L-Tryptophan [cytosol]

69. t_LTyrosine
   L-Tyrosine [boundary] ⇌ L-Tyrosine [cytosol]

70. t_LValine
   L-Valine [boundary] ⇌ L-Valine [cytosol]

71. t_Maltose
   Maltose [boundary] ⇌ Maltose [cytosol]

72. t_Niacin
   Niacin [boundary] ⇌ Niacin [cytosol]

73. t_Ornithine
   Ornithine [boundary] ⇌ Ornithine [cytosol]

74. t_PPi
   PPi [boundary] ⇌ PPi [cytosol]

75. t_Pyridoxol
   Pyridoxol [boundary] ⇌ Pyridoxol [cytosol]

76. t_XAN
   XAN [boundary] ⇌ XAN [cytosol]

77. t_5Deoxyadenosine
   5'-Deoxyadenosine [boundary] ⇌ 5'-Deoxyadenosine [cytosol]

78. t_Acetoacetate
   Acetoacetate [boundary] ⇌ Acetoacetate [cytosol]

79. t_BET
   BET [boundary] ⇌ BET [cytosol]

80. t_Calomide
   Calomide [boundary] ⇌ Calomide [cytosol]

81. t_Citrate
   Citrate [boundary] ⇌ Citrate [cytosol]

82. t_CysGly
   Cys-Gly [boundary] ⇌ Cys-Gly [cytosol]

83. t_Dulcose
   Dulcose [boundary] ⇌ Dulcose [cytosol]

84. t_Glycine
   Glycine [boundary] ⇌ Glycine [cytosol]

85. t_Glycolaldehyde
   Glycolaldehyde [boundary] ⇌ Glycolaldehyde [cytosol]

86. t_LProline
   L-Proline [boundary] ⇌ L-Proline [cytosol]

87. t_Maltohexaose
   Maltohexaose [boundary] ⇌ Maltohexaose [cytosol]

88. t_Methanol
   Methanol [boundary] ⇌ Methanol [cytosol]

89. t_NAcetylDglucosamine
   N-Acetyl-D-glucosamine [boundary] ⇌ N-Acetyl-D-glucosamine [cytosol]

90. t_PM
   PM [boundary] ⇌ PM [cytosol]

91. t_Putrescine
   Putrescine [boundary] ⇌ Putrescine [cytosol]

92. t_Pyridoxal
   Pyridoxal [boundary] ⇌ Pyridoxal [cytosol]

93. t_Riboflavin
   Riboflavin [boundary] ⇌ Riboflavin [cytosol]

94. t_Sorbitol
   Sorbitol [boundary] ⇌ Sorbitol [cytosol]

95. t_Spermidine
   Spermidine [boundary] ⇌ Spermidine [cytosol]

96. t_Sucrose
   Sucrose [boundary] ⇌ Sucrose [cytosol]

97. t_Taurine
   Taurine [boundary] ⇌ Taurine [cytosol]

98. t_Thiamin
   Thiamin [boundary] ⇌ Thiamin [cytosol]

99. t_Thyminose
   Thyminose [boundary] ⇌ Thyminose [cytosol]

100. t_TRHL
   TRHL [boundary] ⇌ TRHL [cytosol]

101. t_Uracil
   Uracil [boundary] ⇌ Uracil [cytosol]

102. t_Uridine
   Uridine [boundary] ⇌ Uridine [cytosol]

103. t_Mn2+
   Mn2+ [boundary] ⇌ Mn2+ [cytosol]

104. t_Formaldehyde
   Formaldehyde [boundary] ⇌ Formaldehyde [cytosol]

105. t_Fumarate
   Fumarate [boundary] ⇌ Fumarate [cytosol]

106. t_Oxidized glutathione
   Oxidized glutathione [boundary] ⇌ Oxidized glutathione [cytosol]

107. t_Adenine
   Adenine [boundary] ⇌ Adenine [cytosol]

108. t_Nicotinamide
   Nicotinamide [boundary] ⇌ Nicotinamide [cytosol]

109. t_Co2+
   Co2+ [boundary] ⇌ Co2+ [cytosol]

110. t_D-Glutamate
   D-Glutamate [boundary] ⇌ D-Glutamate [cytosol]

111. t_Nitrate
   Nitrate [boundary] ⇌ Nitrate [cytosol]

112. t_Chorismate
   Chorismate [boundary] ⇌ Chorismate [cytosol]

113. t_Folate
   Folate [boundary] ⇌ Folate [cytosol]

114. t_Siroheme
   Siroheme [boundary] ⇌ Siroheme [cytosol]

115. t_Menaquinone 7
   Menaquinone 7 [boundary] ⇌ Menaquinone 7 [cytosol]

116. NADH dehydrogenase (menaquinone-7 & 4 protons), EC 1.6.5.3
   NADH [cytosol] + 5 H+ [cytosol] + Menaquinone 7 [cytosol] → NAD [cytosol] + mql7 [cytosol] + 4 H+ [extracellularC]

117. NADH dehydrogenase (Menaquinone 7 & 2 protons)
   NADH [cytosol] + 3 H+ [cytosol] + Menaquinone 7 [cytosol] → NAD [cytosol] + mql7 [cytosol] + 2 H+ [extracellularC]

118. t_2-Demethylmenaquinone 8
   2-Demethylmenaquinone 8 [boundary] ⇌ 2-Demethylmenaquinone 8 [cytosol]

119. NADH dehydrogenase (demethylmenaquinone-8 & 3 protons) (periplasm), EC 1.6.5.3
   NADH [cytosol] + 2-Demethylmenaquinone 8 [cytosol] + H+ [extracellularC] → NAD [cytosol] + 2-Demethylmenaquinol 8 [cytosol]

120. NADH dehydrogenase (demethylmenaquinone-8 & 2.8 protons), EC 1.6.5.3
   NADH [cytosol] + 3.8 H+ [cytosol] + 2-Demethylmenaquinone 8 [cytosol] → NAD [cytosol] + 2-Demethylmenaquinol 8 [cytosol] + 2.8 H+ [extracellularC]

121. t_Menaquinone 8
   Menaquinone 8 [boundary] ⇌ Menaquinone 8 [cytosol]

122. NADH dehydrogenase (menaquinone-8 & 3 protons) (periplasm), EC 1.6.5.3
   NADH [cytosol] + 4 H+ [cytosol] + Menaquinone 8 [cytosol] → NAD [cytosol] + Menaquinol 8 [cytosol] + 3 H+ [extracellularC]

123. NADH dehydrogenase (menaquinone-8 & 2 protons), EC 1.6.5.3
   NADH [cytosol] + 3 H+ [cytosol] + Menaquinone 8 [cytosol] → NAD [cytosol] + Menaquinol 8 [cytosol] + 2 H+ [extracellularC]

124. t_Ubiquinone-8
   Ubiquinone-8 [boundary] ⇌ Ubiquinone-8 [cytosol]

125. t_2-Oxobutyrate
   2-Oxobutyrate [boundary] ⇌ 2-Oxobutyrate [cytosol]

126. t_3MOP
   3MOP [boundary] ⇌ 3MOP [cytosol]

127. t_Glycerol-3-phosphate
   Glycerol-3-phosphate [boundary] ⇌ Glycerol-3-phosphate [cytosol]

128. t_H+
   H+ [boundary] ⇌ H+ [cytosol]

129. t_Nicotinamide ribonucleotide
   Nicotinamide ribonucleotide [boundary] ⇌ Nicotinamide ribonucleotide [cytosol]

130. t_PAN
   PAN [boundary] ⇌ PAN [cytosol]

131. t_Pyridoxal phosphate
   Pyridoxal phosphate [boundary] ⇌ Pyridoxal phosphate [cytosol]

132. t_Zn2+
   Zn2+ [boundary] ⇌ Zn2+ [cytosol]

133. t_1,2-Diacyl-sn-glycerol dioctadecanoyl
   1,2-Diacyl-sn-glycerol dioctadecanoyl [boundary] ⇌ 1,2-Diacyl-sn-glycerol dioctadecanoyl [cytosol]

134. t_meso-2,6-Diaminopimelate
   meso-2,6-Diaminopimelate [boundary] ⇌ meso-2,6-Diaminopimelate [cytosol]

135. t_L-Serine
   L-Serine [boundary] ⇌ L-Serine [cytosol]

136. t_D-Fructose
   D-Fructose [boundary] ⇌ D-Fructose [cytosol]

137. t_D-Mannose
   D-Mannose [boundary] ⇌ D-Mannose [cytosol]

138. t_Cholesterol
   Cholesterol [boundary] ⇌ Cholesterol [cytosol]

139. t_Oxalate
   Oxalate [boundary] ⇌ Oxalate [cytosol]

140. t_beta D-Galactose
   beta D-Galactose [boundary] ⇌ beta D-Galactose [cytosol]

141. t_L-Fucose
   L-Fucose [boundary] ⇌ L-Fucose [cytosol]

142. t_Arabinan
   Arabinan [boundary] ⇌ Arabinan [cytosol]

143. t_Starch
   Starch [boundary] ⇌ Starch [cytosol]

144. t_octanoate
   octanoate [boundary] ⇌ octanoate [cytosol]

145. t_Amylose
   Amylose [boundary] ⇌ Amylose [cytosol]

146. t_Raffinose_Melitose
   Melitose [boundary] ⇌ Melitose [cytosol]

147. t_Isovaleric_acid
   Isovaleric acid [boundary] ⇌ Isovaleric acid [cytosol]

148. t_H2O2
   H2O2 [boundary] ⇌ H2O2 [cytosol]

149. t_Nitric_oxide
   NO [boundary] ⇌ NO [cytosol]

150. NADH dehydrogenase (ubiquinone-8 & 3 protons) (periplasm), EC 1.6.5.3
   NADH [cytosol] + 4 H+ [cytosol] + Ubiquinone-8 [cytosol] → NAD [cytosol] + Ubiquinol-8 [cytosol] + 3 H+ [extracellularC]

151. NADH:ubiquinone oxidoreductase, EC 1.6.5.3, 1.6.99.3
   QH2 [cytosol] → Q [cytosol] + 2 H+ [extracellularC]

152. NADH dehydrogenase (ubiquinone-8 & 4 protons), EC 1.6.5.3
   NADH [cytosol] + 5 H+ [cytosol] + Ubiquinone-8 [cytosol] → NAD [cytosol] + Ubiquinol-8 [cytosol] + 4 H+ [extracellularC]

153. NADH dehydrogenase (methylmenaquinone-7 & 4 protons), EC 1.6.5.3
   NADH [cytosol] + 5 H+ [cytosol] + methylmenaquinone 7 [cytosol] → NAD [cytosol] + methymenaquinol 7 [cytosol] + 4 H+ [extracellularC]

154. NADH dehydrogenase (ubiquinone-8 & 3.5 protons), EC 1.6.5.3
   NADH [cytosol] + 4.5 H+ [cytosol] + Ubiquinone-8 [cytosol] → NAD [cytosol] + Ubiquinol-8 [cytosol] + 3.5 H+ [extracellularC]

155. t_Sulfite
   Sulfite [boundary] ⇌ Sulfite [cytosol]